One subsystem of OptFlux repository model iJN746, a genome-scale metabolic model of Pseudomonas putida KT2440: 9 reactions and 9 genes.

- D-Ribulose 5-phosphate -> 3,4-dihydroxy-2-butanone 4-phosphate + Formate + H+ in the cytoplasm. 3,4-Dihydroxy-2-butanone-4-phosphate synthase (EC 4.1.99.12), encoded by PP_0530 or PP_0516 or PP_3813.
- 4-(1-D-Ribitylamino)-5-aminouracil + 3,4-dihydroxy-2-butanone 4-phosphate -> 6,7-Dimethyl-8-(1-D-ribityl)lumazine + 2 H2O + Phosphate in the cytoplasm. riboflavin synthase (EC 2.5.1.78, 2.5.1.9), encoded by PP_0517.
- 2 6,7-Dimethyl-8-(1-D-ribityl)lumazine -> 4-(1-D-Ribitylamino)-5-aminouracil + Riboflavin in the cytoplasm. riboflavin synthase (EC 2.5.1.9), encoded by PP_0515.
- ATP + Riboflavin -> ADP + FMN + H+ in the cytoplasm. riboflavin kinase (EC 2.7.1.26), encoded by PP_0602.
- ATP + FMN + H+ -> FAD + Diphosphate in the cytoplasm. FMN adenylyltransferase (EC 2.7.7.2), encoded by PP_0602.
- GTP + 3 H2O -> 2,5-Diamino-6-hydroxy-4-(5'-phosphoribosylamino)-pyrimidine + Formate + 2 H+ + Diphosphate in the cytoplasm. GTP cyclohydrolase II, encoded by PP_0522 or PP_0516 or PP_3813.
- 2,5-Diamino-6-hydroxy-4-(5'-phosphoribosylamino)-pyrimidine + H+ + H2O -> 5-Amino-6-(5'-phosphoribosylamino)uracil + Ammonium in the cytoplasm. diaminohydroxyphosphoribosylaminopyrimidine deaminase, encoded by PP_0514.
- 5-Amino-6-(5'-phosphoribosylamino)uracil + H+ + NADPH -> 5-Amino-6-(5'-phosphoribitylamino)uracil + NADP+ in the cytoplasm. 5-amino-6-(5-phosphoribosylamino)uracil reductase (EC 1.1.1.193), encoded by PP_0514.
- 5-Amino-6-(5'-phosphoribitylamino)uracil + H2O -> 4-(1-D-Ribitylamino)-5-aminouracil + Phosphate in the cytoplasm. pyrimidine phosphatase (EC 3.1.3.-, 3.1.3.104), encoded by PP_4565.

Subsystem: Riboflavin Metabolism